Thiamine metabolism - Streptomyces malaysiensis subsp. malaysiensis DSM 4137
KEGG pathway smal00730
Organism: Streptomyces malaysiensis subsp. malaysiensis DSM 4137 (Prokaryotes > Bacteria > Actinomycetota > Streptomyces)
Derived from the reference map by orthology, which does not show that the pathway is active here.
Class: Metabolism > Metabolism of cofactors and vitamins

## Thiamine biosynthesis, prokaryotes, AIR (+ DXP/glycine) => TMP/TPP (module M00895, partly present)
1) Sulfur-carrier protein => Adenylyl-[sulfur-carrier protein]. Reaction R07459. No gene is listed for this step.
2) Adenylyl-[sulfur-carrier protein] => Thiocarboxy-[sulfur-carrier protein]. Reaction R07461. No gene is listed for this step.
3) New starting compound: Glycine => Iminoglycine. Glycine + Oxygen <=> Iminoglycine + Hydrogen peroxide (R07463, EC 1.4.3.19). Catalysed by glycine oxidase: SMALA_2041.
4) 1-Deoxy-D-xylulose 5-phosphate + Iminoglycine + Thiocarboxy-[sulfur-carrier protein] => 2-[(2R,5Z)-2-Carboxy-4-methylthiazol-5(2H)-ylidene]ethyl phosphate. 1-Deoxy-D-xylulose 5-phosphate + Iminoglycine + Thiocarboxy-[sulfur-carrier protein] <=> 2-[(2R,5Z)-2-Carboxy-4-methylthiazol-5(2H)-ylidene]ethyl phosphate + Sulfur-carrier protein + 2 H2O (R10247, EC 2.8.1.10). Catalysed by thiazole synthase: SMALA_2043.
5) 2-[(2R,5Z)-2-Carboxy-4-methylthiazol-5(2H)-ylidene]ethyl phosphate => 2-(2-Carboxy-4-methylthiazol-5-yl)ethyl phosphate. Reaction R09977. No gene is listed for this step.
6) New starting compound: Aminoimidazole ribotide => 4-Amino-2-methyl-5-(phosphooxymethyl)pyrimidine. Aminoimidazole ribotide + S-Adenosyl-L-methionine <=> 4-Amino-2-methyl-5-(phosphooxymethyl)pyrimidine + 5'-Deoxyadenosine + L-Methionine + Formate + CO (R03472, EC 4.1.99.17). Catalysed by phosphomethylpyrimidine synthase: SMALA_3842.
7) 4-Amino-2-methyl-5-(phosphooxymethyl)pyrimidine => 4-Amino-5-hydroxymethyl-2-methylpyrimidine diphosphate. ATP + 4-Amino-2-methyl-5-(phosphooxymethyl)pyrimidine <=> ADP + 4-Amino-5-hydroxymethyl-2-methylpyrimidine diphosphate (R04509, EC 2.7.4.7). Catalysed by hydroxymethylpyrimidine/phosphomethylpyrimidine kinase: SMALA_5528.
8) 4-Amino-5-hydroxymethyl-2-methylpyrimidine diphosphate + 2-(2-Carboxy-4-methylthiazol-5-yl)ethyl phosphate => Thiamin monophosphate. 4-Amino-5-hydroxymethyl-2-methylpyrimidine diphosphate + 2-(2-Carboxy-4-methylthiazol-5-yl)ethyl phosphate <=> Thiamin monophosphate + Diphosphate + CO2 (R10712, EC 2.5.1.3). Catalysed by thiamine-phosphate pyrophosphorylase: SMALA_2038.
9) Thiamin monophosphate => Thiamin diphosphate. ATP + Thiamin monophosphate <=> ADP + Thiamin diphosphate (R00617, EC 2.7.4.16). Catalysed by thiamine-monophosphate kinase: SMALA_5527.

## Thiamine salvage pathway, HMP/HET => TMP (module M00899, partly present)
1) 5-(2-Hydroxyethyl)-4-methylthiazole => 4-Methyl-5-(2-phosphooxyethyl)thiazole. Reaction R04448. No gene is listed for this step.
2) New starting compound: 4-Amino-5-hydroxymethyl-2-methylpyrimidine => 4-Amino-2-methyl-5-(phosphooxymethyl)pyrimidine. ATP + 4-Amino-5-hydroxymethyl-2-methylpyrimidine <=> ADP + 4-Amino-2-methyl-5-(phosphooxymethyl)pyrimidine (R03471, EC 2.7.1.49). Catalysed by hydroxymethylpyrimidine/phosphomethylpyrimidine kinase: SMALA_5528.
3) 4-Amino-2-methyl-5-(phosphooxymethyl)pyrimidine => 4-Amino-5-hydroxymethyl-2-methylpyrimidine diphosphate. Reaction R04509 (SMALA_5528), as in step 7 of module M00895.
4) 4-Amino-5-hydroxymethyl-2-methylpyrimidine diphosphate + 4-Methyl-5-(2-phosphooxyethyl)thiazole => Thiamin monophosphate. 4-Amino-5-hydroxymethyl-2-methylpyrimidine diphosphate + 4-Methyl-5-(2-phosphooxyethyl)thiazole <=> Diphosphate + Thiamin monophosphate (R03223, EC 2.5.1.3). Catalysed by thiamine-phosphate pyrophosphorylase: SMALA_2038.

## Further reactions
Thiamin monophosphate => Thiamine. Thiamin monophosphate + H2O <=> Thiamine + Orthophosphate (R02135, EC 3.1.3.100). Catalysed by ribosome biogenesis GTPase / thiamine phosphate phosphatase: SMALA_5989, SMALA_5166.
Thiamin diphosphate => Thiamin monophosphate. Thiamin diphosphate + H2O <=> Thiamin monophosphate + Orthophosphate (R00615, EC 3.6.1.-). Catalysed by ribosome biogenesis GTPase / thiamine phosphate phosphatase: SMALA_5989, SMALA_5166.
Thiamin diphosphate => Thiamin triphosphate. Thiamin diphosphate + ADP <=> Thiamin triphosphate + AMP (R11319, EC 2.7.4.3). Catalysed by adenylate kinase: SMALA_4467.
Thiamine => 4-Amino-5-hydroxymethyl-2-methylpyrimidine + 5-(2-Hydroxyethyl)-4-methylthiazole. Thiamine + H2O <=> 4-Amino-5-hydroxymethyl-2-methylpyrimidine + 5-(2-Hydroxyethyl)-4-methylthiazole + H+ (R02133, EC 3.5.99.2). Catalysed by thiaminase (transcriptional activator TenA): SMALA_8083.
4-Amino-5-aminomethyl-2-methylpyrimidine => 4-Amino-5-hydroxymethyl-2-methylpyrimidine. 4-Amino-5-aminomethyl-2-methylpyrimidine + H2O <=> 4-Amino-5-hydroxymethyl-2-methylpyrimidine + Ammonia (R09993, EC 3.5.99.2). Catalysed by thiaminase (transcriptional activator TenA): SMALA_8083.
D-Glyceraldehyde 3-phosphate + Pyruvate => 1-Deoxy-D-xylulose 5-phosphate. Pyruvate + D-Glyceraldehyde 3-phosphate <=> 1-Deoxy-D-xylulose 5-phosphate + CO2 (R05636, EC 2.2.1.7). Catalysed by 1-deoxy-D-xylulose-5-phosphate synthase: SMALA_1619, SMALA_5884, SMALA_5786, SMALA_6349.
[Enzyme]-cysteine + L-Cysteine => [Enzyme]-S-sulfanylcysteine. [Enzyme]-cysteine + L-Cysteine <=> [Enzyme]-S-sulfanylcysteine + L-Alanine (R07460, EC 2.8.1.7). Catalysed by cysteine desulfurase: SMALA_2086, SMALA_5455.
